output_orthofinder_from_IAI1 (PaulineGHG/aucomana): CDP-diacylglycerol biosynthesis II
Organism: an organism or community that the file does not name
4 reactions and 4 genes.

1. glycerol-3-phosphate dehydrogenase (NAD+) (GLYC3PDEHYDROGBIOSYN-RXN)
   glycerone phosphate + NAD(P)H + H+ → sn-glycerol 3-phosphate + NAD(P)+  (cytosol)
   Genes: LF82_0919

2. glycerol-3-phosphate O-acyltransferase (RXN-10462)
   an acyl-[acyl-carrier protein] + sn-glycerol 3-phosphate → a 1-acyl-sn-glycerol 3-phosphate + a soluble [acyl-carrier protein]  (cytosol)
   Genes: LF82_1671

3. 1-acyl-sn-glycerol-3-phosphate acyltransferase (1-ACYLGLYCEROL-3-P-ACYLTRANSFER-RXN)
   an acyl-[acyl-carrier protein] + a 1-acyl-sn-glycerol 3-phosphate → a 1,2-diacyl-sn-glycerol 3-phosphate + a soluble [acyl-carrier protein]  (cytosol)
   Genes: LF82_1672

4. CDP-diglyceride synthase (CDPDIGLYSYN-RXN)
   H+ + CTP + a 1,2-diacyl-sn-glycerol 3-phosphate → a CDP-diacylglycerol + diphosphate  (cytosol)
   Genes: LF82_0284